anhydromuropeptides recycling I in Mitsuokella multacida DSM 20544
Subsystem of Generated by homology with MetaCyc database (JunGeng/Microbiota-D3), a genome-scale metabolic model of Mitsuokella multacida DSM 20544. It holds 7 reactions and 6 genes.

reaction | equation | compartment | EC | gene rule | PMID
beta-N-acetylhexosaminidase;glcNAc-1,6-anhMurNAcaminidase | N-acetyl-beta-D-glucosamine-1,6-anhydro-N-acetyl-beta-D-muramate + H2O => 1,6-anhydro-N-acetyl-beta-muramate + N-acetyl-beta-D-glucosamine | system | 3.2.1.52 | MITSMUL_RS05875 [WP_005840861.1] | -
N-acetylmuramic acid 6-phosphate etherase | N-acetyl-D-muramate 6-phosphate + H2O <=> (R)-lactate + N-Acetyl-D-glucosamine 6-phosphate | system | 4.2.1.126 | murQ [WP_005840360.1] | -
phosphoglucosamine mutase | D-Glucosamine phosphate <=> alpha-D-glucosamine 1-phosphate | system | 5.4.2.10 | glmM [WP_005839573.1] | -
glucosamine-1-phosphate N-acetyltransferase;glucosamine-1-phosphate acetyltransferase | acetyl-CoA + alpha-D-glucosamine 1-phosphate => CoA + N-acetyl-alpha-D-glucosamine 1-phosphate + H+ | system | 2.3.1.157 | glmU [WP_005842295.1] | -
UDP-N-acetylglucosamine pyrophosphorylase;N-acetylglucosamine-1-phosphate uridylyltransferase;N-acetylglucosamine-1-phosphate uridyltransferase;UDP-N-acetylglucosamine diphosphorylase | N-acetyl-alpha-D-glucosamine 1-phosphate + H+ + UTP => diphosphate + UDP-N-acetyl-alpha-D-glucosamine | system | 2.7.7.23 | glmU [WP_005842295.1] | -
UDP-N-acetylglucosamine 1-carboxyvinyltransferase;UDP-N-acetylglucosamine enolpyruvyl transferase | phosphoenolpyruvate + UDP-N-acetyl-alpha-D-glucosamine => phosphate + UDP-N-acetyl-alpha-D-glucosamine-enolpyruvate | system | 2.5.1.7 | murA [WP_005843005.1] | -
UDP-N-acetylenolpyruvylglucosamine reductase;UDP-N-acetylenolpyruvoylglucosamine reductase | NADPH + H+ + UDP-N-acetyl-alpha-D-glucosamine-enolpyruvate => NADP+ + UDP-N-acetyl-alpha-D-muramate | system | 1.3.1.98 | murB [WP_005839710.1] | -